One subsystem of 471876.6 (emmamglass/Bacterial_Pathogens_GENRE_Database), a genome-scale metabolic model of Streptococcus pyogenes NZ131: 18 reactions and 19 genes.
The model file names no subsystems; reactions are grouped by the subsystem or pathway that their identifiers have in BiGG, VMH, KEGG or MetaCyc, so a group may be only a fragment of its pathway.
Identifiers like spm:spyM18_2225 are KEGG genes, often of other species, which seem to stand in for this genome's matching genes.

- L-Serine ⇌ Dehydroalanine + H2O in the cytosol. L-Serine hydro-lyase (deaminating) (EC 4.3.1.17), encoded by spm:spyM18_2225 or soz:Spy49_1794.
- 4-methylthio 2-oxobutyrate + L-Glutamate ⇌ 2-Oxoglutarate + L-Methionine in the cytosol. 2-keto-4-methylthiobutyrate transamination (EC 2.6.1.5, 2.6.1.57), encoded by mdv:C5Q96_00430.
- L-Methionine + H2O + ATP → Phosphate + PPi + S-Adenosyl-L-methionine + H+ in the cytosol. Methionine Adenosyltransferase (EC 2.5.1.6), encoded by soz:Spy49_0455 or spm:spyM18_1372.
- DNA cytosine + S-Adenosyl-L-methionine ⇌ DNA 5-methylcytosine + S-Adenosyl-homocysteine + H+ in the cytosol. DNA (cytosine-5-)-methyltransferase (EC 2.1.1.37), encoded by rch:RUM_11950 or ank:AnaeK_3948.
- H2O + S-Adenosyl-homocysteine ⇌ S-Ribosylhomocysteine + Adenine in the cytosol. S-Adenosyl-L-homocysteine homocysteinylribohydrolase (EC 3.2.2.9), encoded by spb:M28_Spy0354.
- 5-Methylthioadenosine + H2O ⇌ 5-Methylthio-D-ribose + Adenine in the cytosol. 5'-methylthioadenosine nucleosidase (EC 3.2.2.16, 3.2.2.9), encoded by spb:M28_Spy0354.
- S-Ribosylhomocysteine → N-(3-Oxododecanoyl)homoserine lactone + Homocysteine in the cytosol. S-(5-deoxy-D-ribos-5-yl)-L-homocysteine homocysteine-lyase[(4S)-4,5-dihydroxypentan-2,3-dione-forming] (EC 4.4.1.21), encoded by spy:SPy_1642.
- 5-Methyltetrahydrofolate + Homocysteine ⇌ L-Methionine + Tetrahydrofolate in the cytosol. 5-Methyltetrahydrofolate:L-homocysteine S-methyltransferase (EC 2.1.1.13), encoded by daa:AKL17_2636.
- H2O + L-Methionine + trdox ⇌ L-Methionine S-oxide + trdrd in the cytosol. L-methionine:oxidized-thioredoxin S-oxidoreductase (EC 1.8.4.13, 1.8.4.14), encoded by spf:SpyM50747.
- L-Cystine + H2O ⇌ Thiocysteine + NH3 + Pyruvate in the cytosol. L-Cystine L-Cysteine-Lyase (Deaminating) (EC 4.4.1.1, 4.4.1.8), encoded by spi:MGAS10750_Spy0152 or fia:NA23_01565.
- Mercaptopyruvate + Sulfite ⇌ Pyruvate + H2S2O3 in the cytosol. 3-Mercaptopyruvate:cyanide sulfurtransferase (EC 2.8.1.2), encoded by frx:F7310_00590.
- (2R)-2-azaniumyl-4-{[(2R)-2-azaniumyl-2-carboxylatoethyl]sulfanyl}butanoate + H2O → Homocysteine + NH3 + Pyruvate in the cytosol. Beta-cystathionase (EC 4.4.1.8), encoded by spi:MGAS10750_Spy0152 or fia:NA23_01565.
- 3-Mercaptolactate + NAD ⇌ NADH + H+ + Mercaptopyruvate in the cytosol. 3-Mercaptolactate:NAD+ oxidoreductase (EC 1.1.1.27), encoded by spy:SPy_1151.
- Acetyl-CoA + L-Serine ⇌ O-Acetyl-L-serine + CoA in the cytosol. Serine Acetyltransferase (EC 2.3.1.30), encoded by mpl:Mpal_1220 or soz:Spy49_1606c.
- H2S + O-Acetyl-L-serine → Acetate + L-Cysteine in the cytosol. Cysteine Synthase (EC 2.5.1.47, 2.5.1.65), encoded by soz:Spy49_1251.
- H2O + L-Cysteine → NH3 + Pyruvate + H+ + H2S in the cytosol. L-Cysteine Hydrogen-Sulfide-Lyase (Deaminating; Pyruvate-Forming) (EC 4.1.99.1, 4.4.1.1, 4.4.1.28), encoded by spi:MGAS10750_Spy0152 or fia:NA23_01565.
- O-Acetyl-L-homoserine + H2S → Acetate + Homocysteine in the cytosol. O-Acetyl-L-Homoserine:Hydrogen Sulfide S-(3-Amino-3-Carboxypropyl)Transferase (EC 2.5.1.49, 4.2.99.10), encoded by mbry:B1812_01580.
- 2 GSH + L-Cystine ⇌ 2 L-Cysteine + Oxidized glutathione in the cytosol. Glutathione:L-Cystine Oxidoreductase (EC 1.8.4.4), no gene assigned.

Subsystem: Cysteine and methionine metabolism